Aminobenzoate degradation in Blautia schinkii
Subsystem of 180164.11 (emmamglass/ProbioticsAndWomensHealth), a genome-scale metabolic model of Blautia schinkii. It holds 6 reactions and 9 genes.
The model file names no subsystems; reactions are grouped by the subsystem or pathway that their identifiers have in BiGG, VMH, KEGG or MetaCyc, so a group may be only a fragment of its pathway.
Identifiers like lagg:B0E33_10030 are KEGG genes, often of other species, which seem to stand in for this genome's matching genes.

- Benzamide + H2O → Benzoate + NH3 in the cytosol. Acylamide aminohydrolase (EC 3.5.1.4), encoded by lagg:B0E33_10030 or vei:Veis_0353.
- (S)-Mandelate + FMN ⇌ Benzoylformate + FMNH2 in the cytosol. (S)-2-Hydroxy-2-Phenylacetate:Acceptor 2-Oxidoreductase (EC 1.1.99.31), encoded by bhm:D558_0941.
- Vanillin + H2O + NAD ⇌ Vanillate + NADH + 2 H+ in the cytosol. vanillin:NAD oxidoreductase (EC 1.2.1.67), encoded by phr:C6569_00880 or pstg:E8M01_18255.
- 4-Hydroxybenzoate + H+ → Phenol + CO2 in the cytosol. 4-Hydroxybenzoate Carboxy-Lyase (Phenol-Forming) (EC 4.1.1.61), encoded by blab:EYS05_12735.
- Benzoyl phosphate + H2O → Phosphate + H+ + Benzoate in the cytosol. Benzoyl phosphate phosphohydrolase (EC 3.6.1.7), encoded by sff:FOB90_01060 or rum:CK1_15480.
- 4-Nitrophenyl phosphate + H2O ⇌ PNP + Phosphate in the cytosol. 4-Nitrophenylphosphatase (EC 3.1.3.1, 3.1.3.2, 3.1.3.41), encoded by hne:HNE_2457.